AGORA2 Campylobacter coli 2698: Others
Organism: Campylobacter coli 2698
3 reactions and 4 genes.

1. NADPH protein-disulfide oxidoreductase
   Nicotinamide adenine dinucleotide phosphate + Protein dithiol <-> proton + Nicotinamide adenine dinucleotide phosphate - reduced + Protein disulfide  (cytosol)
   Genes: CCO117_RS05285

2. triphosphoribosyl-dephospho-CoA synthase
   ATP + Dephospho-CoA + proton <-> Adenine + 2-(5-triphosphoribosyl)-3-dephospho-CoA  (cytosol)
   Genes: WP_002786098.1 or CCO117_RS06090

3. Peptide-methionine thioredoxin-disulfide S-oxidoreductase
   Water + Peptide-L-methionine + Oxidized thioredoxin <-> Peptide-L-methionine (R)-S-oxide + Reduced thioredoxin  (cytosol)
   Genes: CCO117_RS03825